One subsystem of C_comes (behzadk/ParaGEM), a genome-scale metabolic model of an organism or community that the file does not name: 6 reactions and 9 genes.
The model file names no subsystems; reactions are grouped by the subsystem or pathway that their identifiers have in BiGG, VMH, KEGG or MetaCyc, so a group may be only a fragment of its pathway.

reaction | equation | compartment | EC | gene rule | PMID
Methylglyoxal synthase | Dihydroxyacetone phosphate → Methylglyoxal + Phosphate | cytosol | 4.2.3.3 | EEG88444_1 or EEG88660_1 (can also be spontaneous) | -
Aldose reductase (methylglyoxal) | H+ + Methylglyoxal + NADPH → Acetol + NADP+ | cytosol | 1.1.1.- | EEG89083_1 or EEG90471_1 | -
D-Lactaldehyde:NAD+ 1-oxidoreductase | H+ + Methylglyoxal + NADH → D-Lactaldehyde + NAD+ | cytosol | 1.1.1.79 | EEG91215_1 | -
Lacaldehyde reductase (R-propane-1,2-diol forming) | H+ + D-Lactaldehyde + NADH ⇌ (R)-Propane-1,2-diol + NAD+ | cytosol | 1.1.1.77 | EEG89172_1 | -
Lactoylglutathione lyase | Reduced glutathione + Methylglyoxal → (R)-S-Lactoylglutathione | cytosol | 4.4.1.5 | EEG89494_1 or EEG90672_1 | -
Hydroxyacylglutathione hydrolase | H2O + (R)-S-Lactoylglutathione → Reduced glutathione + H+ + D-Lactate | cytosol | 3.1.2.6 | EEG89822_1 | -

Subsystem: Methylglyoxal Metabolism